# Streptomycin biosynthesis - Nostoc sp. UHCC 0302
KEGG pathway nosz00521
Organism: Nostoc sp. UHCC 0302 (Prokaryotes > Bacteria > Cyanobacteriota > Nostoc)
Genes are placed on KEGG's reference pathway by orthology. The organism may not use every step.
Only part of this genome's gene assignments is listed here.
Class: Metabolism > Biosynthesis of other secondary metabolites

## Reactions
  D-Glucose => D-Glucose 6-phosphate. ATP + D-Glucose <=> ADP + D-Glucose 6-phosphate (R00299, EC 2.7.1.2). Catalysed by glucokinase: WKK05_02770.
